Phenylalanine metabolism in Phocaeicola massiliensis
Subsystem of Bacteroides_massiliensis_B846dnLKV334 (opencobra/cobratoolbox), a genome-scale metabolic model of Phocaeicola massiliensis. It holds 11 reactions and 16 genes.

1. 3-deoxy-D-arabino-heptulosonate 7-phosphate synthetase, EC 2.5.1.54
   H2O + D-Erythrose 4-phosphate + Phosphoenolpyruvate -> phosphate + 2-Dehydro-3-deoxy-D-arabino-heptonate 7-phosphate  (cytosol)
   Genes: unknown gene and g.29559.CDS.2915 and unknown gene

2. 3-dehydroquinate synthase, EC 4.2.3.4
   2-Dehydro-3-deoxy-D-arabino-heptonate 7-phosphate -> phosphate + 3-Dehydroquinate  (cytosol)
   Genes: g.29559.CDS.820

3. 3-dehydroquinate dehydratase, irreversible, EC 4.2.1.10
   3-Dehydroquinate -> H2O + 3-Dehydroshikimate  (cytosol)
   Genes: g.29559.CDS.3845

4. shikimate dehydrogenase, EC 1.1.1.25, 1.1.1.282
   H+ + NADPH + 3-Dehydroshikimate <-> NADP+ + Shikimate  (cytosol)
   Genes: g.29559.CDS.902

5. shikimate kinase, EC 2.7.1.71
   ATP + Shikimate -> H+ + ADP + Shikimate 5-phosphate  (cytosol)
   Genes: 1121098.3.peg.2815

6. 3-phosphoshikimate 1-carboxyvinyltransferase, EC 2.5.1.19
   Phosphoenolpyruvate + Shikimate 5-phosphate <-> phosphate + 5-O-(1-Carboxyvinyl)-3-phosphoshikimate  (cytosol)
   Genes: 1121098.3.peg.42

7. chorismate synthase, EC 4.2.3.5
   5-O-(1-Carboxyvinyl)-3-phosphoshikimate -> phosphate + chorismate  (cytosol)
   Genes: 1121098.3.peg.477

8. chorismate mutase, EC 5.4.99.5
   chorismate -> Prephenate  (cytosol)
   Genes: 1121098.3.peg.2207

9. L-arogenate:2-oxoglutarate aminotransferase
   Oxaloacetate + L-Arogenate <-> L-aspartate(1-) + Prephenate  (cytosol)
   Genes: 1121098.3.peg.1515 or 1121098.3.peg.198 or 1121098.3.peg.2033 or 1121098.3.peg.2206 or 1121098.3.peg.326

10. prephenate dehydratase, EC 4.2.1.51, 4.2.1.91
   H+ + Prephenate -> H2O + CO2 + keto-phenylpyruvate  (cytosol)
   Genes: 1121098.3.peg.2205

11. phenylalanine transaminase, EC 2.6.1.1, 2.6.1.5, 2.6.1.57
   2-Oxoglutarate + L-phenylalanine <-> L-glutamate(1-) + keto-phenylpyruvate  (cytosol)
   Genes: g.29559.CDS.2770 or (unknown gene and g.29559.CDS.2667)